One subsystem of GCF_964252455.1 (pascalaldo/bigg_models_data), a genome-scale metabolic model of an organism or community that the file does not name: 3 reactions and 2 genes.
The model file names no subsystems; reactions are grouped by the subsystem or pathway that their identifiers have in BiGG, VMH, KEGG or MetaCyc, so a group may be only a fragment of its pathway.

- L-Serine => 2-aminoprop-2-enoate + H2O + H+ in the cytosol. SERDA, encoded by CLOINNGCF_964252455_11900.
- 2-aminoprop-2-enoate + H2O + H+ => Ammonium + Pyruvate in the cytosol. APDH, no gene assigned.
- L-Serine <=> D-Serine in the cytosol. Serine racemase (EC 5.1.1.10, 5.1.1.18), encoded by CLOINNGCF_964252455_17630. Rhea 10980, 10981; KEGG R00589; MetaNetX MNXR104348.

Subsystem: Glycine, serine and threonine metabolism